P3_F11 (Mvgnu/glyclact): Transport, ABC system
Organism: an organism or community that the file does not name
15 reactions and 7 genes.
The model file names no subsystems; reactions are grouped by the subsystem or pathway that their identifiers have in BiGG, VMH, KEGG or MetaCyc, so a group may be only a fragment of its pathway.

1. GABA transport via ABC system  periplasm (4ABUTabcpp)
   4-Aminobutanoate [periplasm] + ATP [cytosol] + H2O [cytosol] => 4-Aminobutanoate [cytosol] + ADP [cytosol] + H+ [cytosol] + Phosphate [cytosol]
   Genes: GDKLPKPP_02452 and GDKLPKPP_03157

2. Trans 4 Hydroxy D proline transport via ABC system (4HPROLTabcpp)
   Trans 4 Hydroxy L proline [periplasm] + ATP [cytosol] + H2O [cytosol] => Trans 4 Hydroxy L proline [cytosol] + ADP [cytosol] + H+ [cytosol] + Phosphate [cytosol]
   Genes: GDKLPKPP_02331

3. L Alaninylglutamate  LalaLglu  transport via ABC system  periplasm (ALAGLUabcpp)
   L-alanine-L-glutamate [periplasm] + ATP [cytosol] + H2O [cytosol] => L-alanine-L-glutamate [cytosol] + ADP [cytosol] + H+ [cytosol] + Phosphate [cytosol]
   Genes: (GDKLPKPP_03322 and GDKLPKPP_03324 and GDKLPKPP_03325) or (GDKLPKPP_03322 and GDKLPKPP_03323 and GDKLPKPP_03324 and GDKLPKPP_03325)

4. L Alaninylhistidine  Ala His  transport via ABC system  periplasm (ALAHISabcpp)
   L alaninylhistidine [periplasm] + ATP [cytosol] + H2O [cytosol] => ADP [cytosol] + L alaninylhistidine [cytosol] + H+ [cytosol] + Phosphate [cytosol]
   Genes: (GDKLPKPP_03322 and GDKLPKPP_03324 and GDKLPKPP_03325) or (GDKLPKPP_03322 and GDKLPKPP_03323 and GDKLPKPP_03324 and GDKLPKPP_03325)

5. L Alaninylleucine  Ala Leu  transport via ABC system  periplasm (ALALEUabcpp)
   L alaninylleucine [periplasm] + ATP [cytosol] + H2O [cytosol] => ADP [cytosol] + L alaninylleucine [cytosol] + H+ [cytosol] + Phosphate [cytosol]
   Genes: (GDKLPKPP_03322 and GDKLPKPP_03324 and GDKLPKPP_03325) or (GDKLPKPP_03322 and GDKLPKPP_03323 and GDKLPKPP_03324 and GDKLPKPP_03325)

6. L Alaninylthreonine  Ala thr  transport via ABC system  periplasm (ALATHRabcpp)
   L alaninylthreonine [periplasm] + ATP [cytosol] + H2O [cytosol] => ADP [cytosol] + L alaninylthreonine [cytosol] + H+ [cytosol] + Phosphate [cytosol]
   Genes: (GDKLPKPP_03322 and GDKLPKPP_03324 and GDKLPKPP_03325) or (GDKLPKPP_03322 and GDKLPKPP_03323 and GDKLPKPP_03324 and GDKLPKPP_03325)

7. L Alaninyltryptophan  Ala Trp  transport via ABC system  periplasm (ALATRPabcpp)
   L alaninyltryptophan [periplasm] + ATP [cytosol] + H2O [cytosol] => ADP [cytosol] + L alaninyltryptophan [cytosol] + H+ [cytosol] + Phosphate [cytosol]
   Genes: (GDKLPKPP_03322 and GDKLPKPP_03324 and GDKLPKPP_03325) or (GDKLPKPP_03322 and GDKLPKPP_03323 and GDKLPKPP_03324 and GDKLPKPP_03325)

8. L Glycinylglutamine  Gly Gln  transport via ABC system  periplasm (GLYGLNabcpp)
   ATP [cytosol] + L glycinylglutamine [periplasm] + H2O [cytosol] => ADP [cytosol] + L glycinylglutamine [cytosol] + H+ [cytosol] + Phosphate [cytosol]
   Genes: (GDKLPKPP_03322 and GDKLPKPP_03324 and GDKLPKPP_03325) or (GDKLPKPP_03322 and GDKLPKPP_03323 and GDKLPKPP_03324 and GDKLPKPP_03325)

9. L Glycinylglutamate  Gly Glu  transport via ABC system  periplasm (GLYGLUabcpp)
   ATP [cytosol] + L glycinylglutamate [periplasm] + H2O [cytosol] => ADP [cytosol] + L glycinylglutamate [cytosol] + H+ [cytosol] + Phosphate [cytosol]
   Genes: (GDKLPKPP_03322 and GDKLPKPP_03324 and GDKLPKPP_03325) or (GDKLPKPP_03322 and GDKLPKPP_03323 and GDKLPKPP_03324 and GDKLPKPP_03325)

10. L Glycinylmethionine  Gly Met  transport via ABC system  periplasm (GLYMETabcpp)
   ATP [cytosol] + L Glycinylmethionine [periplasm] + H2O [cytosol] => ADP [cytosol] + L Glycinylmethionine [cytosol] + H+ [cytosol] + Phosphate [cytosol]
   Genes: (GDKLPKPP_03322 and GDKLPKPP_03324 and GDKLPKPP_03325) or (GDKLPKPP_03322 and GDKLPKPP_03323 and GDKLPKPP_03324 and GDKLPKPP_03325)

11. L Glycinilphenylalanin  Gly Phe  transport via ABC system  periplasm (GLYPHEabcpp)
   ATP [cytosol] + Glycylphenylalanine [periplasm] + H2O [cytosol] => ADP [cytosol] + Glycylphenylalanine [cytosol] + H+ [cytosol] + Phosphate [cytosol]
   Genes: (GDKLPKPP_03322 and GDKLPKPP_03324 and GDKLPKPP_03325) or (GDKLPKPP_03322 and GDKLPKPP_03323 and GDKLPKPP_03324 and GDKLPKPP_03325)

12. L Glycinylserine  Gly Ser  transport via ABC system  periplasm (GLYSERabcpp)
   ATP [cytosol] + L glycinylserine [periplasm] + H2O [cytosol] => ADP [cytosol] + L glycinylserine [cytosol] + H+ [cytosol] + Phosphate [cytosol]
   Genes: (GDKLPKPP_03322 and GDKLPKPP_03324 and GDKLPKPP_03325) or (GDKLPKPP_03322 and GDKLPKPP_03323 and GDKLPKPP_03324 and GDKLPKPP_03325)

13. L Histidinylglycine  His Gly  transport via ABC system  periplasm (HISGLYabcpp)
   ATP [cytosol] + H2O [cytosol] + L histidinylglycine [periplasm] => ADP [cytosol] + H+ [cytosol] + L histidinylglycine [cytosol] + Phosphate [cytosol]
   Genes: (GDKLPKPP_03322 and GDKLPKPP_03324 and GDKLPKPP_03325) or (GDKLPKPP_03322 and GDKLPKPP_03323 and GDKLPKPP_03324 and GDKLPKPP_03325)

14. L Histidinylhistidine  His His  transport via ABC system  periplasm (HISHISabcpp)
   ATP [cytosol] + H2O [cytosol] + L histidinylhistidine [periplasm] => ADP [cytosol] + H+ [cytosol] + L histidinylhistidine [cytosol] + Phosphate [cytosol]
   Genes: (GDKLPKPP_03322 and GDKLPKPP_03324 and GDKLPKPP_03325) or (GDKLPKPP_03322 and GDKLPKPP_03323 and GDKLPKPP_03324 and GDKLPKPP_03325)

15. L leucylleucine  leuleu  transport via ABC system  periplasm (LEULEUabcpp)
   ATP [cytosol] + H2O [cytosol] + Leucylleucine [periplasm] => ADP [cytosol] + H+ [cytosol] + Leucylleucine [cytosol] + Phosphate [cytosol]
   Genes: (GDKLPKPP_03322 and GDKLPKPP_03324 and GDKLPKPP_03325) or (GDKLPKPP_03322 and GDKLPKPP_03323 and GDKLPKPP_03324 and GDKLPKPP_03325)

Genes: GDKLPKPP_02452, GDKLPKPP_03157, GDKLPKPP_02331, GDKLPKPP_03322, GDKLPKPP_03324, GDKLPKPP_03325, GDKLPKPP_03323